Glyoxylate and dicarboxylate metabolism in [Eubacterium] sp. CAG:581 (metagenomic species pangenome msp_0529)
Subsystem of Gut microbiome atlas model msp_0529, a genome-scale metabolic model of [Eubacterium] sp. CAG:581 (metagenomic species pangenome msp_0529). It holds 8 reactions.
The model file names no subsystems; reactions are grouped by the subsystem or pathway that their identifiers have in BiGG, VMH, KEGG or MetaCyc, so a group may be only a fragment of its pathway.

1. 4-Hydroxy-2-oxoglutarate glyoxylate-lyase (rxn00328), EC 4.1.3.16, 4.1.1.3, 4.1.2.14
   4-Hydroxy-2-oxoglutarate → Pyruvate + Glyoxalate  (cytosol)

2. Formate:NAD+ oxidoreductase (rxn00371), EC 1.2.1.2
   NAD + Formate → NADH + CO2  (cytosol)

3. 2-Phosphoglycolate phosphohydrolase (rxn00980), EC 3.1.3.18
   H2O + 2-Phosphoglycolate → Phosphate + H+ + Glycolate  (cytosol)

4. (S)-2-Hydroxy-acid:oxygen 2-oxidoreductase (rxn00333), EC 1.1.3.15
   O2 + Glycolate → H2O2 + Glyoxalate  (cytosol)

5. Glycol:NAD+ oxidoreductase (rxn01305), EC 1.1.1.77
   NAD + 1,2-Ethanediol ⇌ NADH + H+ + Glycolaldehyde  (cytosol)

6. glycolaldehyde:NAD+ oxidoreductase (rxn00979), EC 1.2.1.21
   H2O + NAD + Glycolaldehyde → NADH + 2 H+ + Glycolate  (cytosol)

7. (R)-3-Hydroxybutanoyl-CoA:NADP+ oxidoreductase (rxn01453), EC 1.1.1.36
   NADPH + H+ + Acetoacetyl-CoA → NADP + (R)-3-Hydroxybutanoyl-CoA  (cytosol)

8. L-Glutamate:ferredoxin oxidoreductase (transaminating) (rxn12822), EC 1.4.7.1
   2-Oxoglutarate + L-Glutamine + 2 H+ + 2 Reducedferredoxin → 2 L-Glutamate + 2 Oxidizedferredoxin  (cytosol)